Biosynthesis of cofactors - Wolbachia endosymbiont of Litomosoides sigmodontis
KEGG pathway wel01240
Organism: Wolbachia endosymbiont of Litomosoides sigmodontis (Prokaryotes > Bacteria > Alphaproteobacteria > Wolbachia)
The steps and any description are KEGG's general ones. This genome's genes are matched to them by orthology.
Class: Pathway map

Pyrimidine ribonucleotide biosynthesis, UMP => UDP/UTP,CDP/CTP (module M00052, complete in this genome)
(1) UMP <=> UDP. ATP + UMP <=> ADP + UDP (R00158, EC 2.7.4.22). Catalysed by uridylate kinase: GOY07_01850.
(2) UDP <=> UTP. ATP + UDP <=> ADP + UTP (R00156, EC 2.7.4.6). Catalysed by nucleoside-diphosphate kinase: GOY07_03625.
(3) UTP => CTP. ATP + UTP + Ammonia <=> ADP + Orthophosphate + CTP (R00571, EC 6.3.4.2). Catalysed by CTP synthase: GOY07_02185. Alternatively: ATP + UTP + L-Glutamine + H2O <=> ADP + Orthophosphate + CTP + L-Glutamate (R00573, EC 6.3.4.2). Catalysed by CTP synthase: GOY07_02185.
(4) CTP <=> CDP. ATP + CDP <=> ADP + CTP (R00570, EC 2.7.4.6). Catalysed by nucleoside-diphosphate kinase: GOY07_03625.

Adenine ribonucleotide biosynthesis, IMP => ADP,ATP (module M00049, complete in this genome)
(1) IMP => N6-(1,2-Dicarboxyethyl)-AMP. GTP + IMP + L-Aspartate <=> GDP + Orthophosphate + N6-(1,2-Dicarboxyethyl)-AMP (R01135, EC 6.3.4.4). Catalysed by adenylosuccinate synthase: GOY07_01515.
(2) N6-(1,2-Dicarboxyethyl)-AMP => AMP. N6-(1,2-Dicarboxyethyl)-AMP <=> Fumarate + AMP (R01083, EC 4.3.2.2). Catalysed by adenylosuccinate lyase: GOY07_02080.
(3) AMP => ADP. ATP + AMP <=> 2 ADP (R00127, EC 2.7.4.3). Catalysed by adenylate kinase: GOY07_01170.
(4) ADP => ATP. ATP + NDP <=> ADP + Nucleoside triphosphate (R00331, EC 2.7.4.6). Catalysed by nucleoside-diphosphate kinase: GOY07_03625.

Lipoic acid biosynthesis, plants and bacteria, octanoyl-ACP => dihydrolipoyl-E2/H (module M00881, complete in this genome)
(1) Octanoyl-[acp] => [Lipoyl-carrier protein E2]-N6-octanoyl-L-lysine. Octanoyl-[acp] + Lipoyl-carrier protein E2 <=> [Lipoyl-carrier protein E2]-N6-octanoyl-L-lysine + Acyl-carrier protein (R12427, EC 2.3.1.181). Catalysed by lipoyl(octanoyl) transferase: lipB (GOY07_03435).
(2) [Lipoyl-carrier protein E2]-N6-octanoyl-L-lysine => Enzyme N6-(dihydrolipoyl)lysine. [Lipoyl-carrier protein E2]-N6-octanoyl-L-lysine + [Fe-S] cluster scaffold protein carrying a [4Fe-4S]2+ cluster + 2 S-Adenosyl-L-methionine + 2 Reduced [2Fe-2S] ferredoxin + 8 H+ <=> Enzyme N6-(dihydrolipoyl)lysine + [Fe-S] cluster scaffold protein + 2 Hydrogen sulfide + 4 Fe2+ + 2 L-Methionine + 2 5'-Deoxyadenosine + 2 Oxidized [2Fe-2S] ferredoxin (R12423, EC 2.8.1.8). Catalysed by lipoyl synthase: lipA (GOY07_01260).
(3) From the substrate of step 1: Octanoyl-[acp] => [Glycine cleavage system H]-N6-octanoyl-L-lysine. Octanoyl-[acp] + Glycine cleavage system H <=> [Glycine cleavage system H]-N6-octanoyl-L-lysine + Acyl-carrier protein (R12428, EC 2.3.1.181). Catalysed by lipoyl(octanoyl) transferase: lipB.
(4) [Glycine cleavage system H]-N6-octanoyl-L-lysine => Dihydrolipoylprotein. [Glycine cleavage system H]-N6-octanoyl-L-lysine + [Fe-S] cluster scaffold protein carrying a [4Fe-4S]2+ cluster + 2 S-Adenosyl-L-methionine + 2 Reduced [2Fe-2S] ferredoxin + 8 H+ <=> Dihydrolipoylprotein + [Fe-S] cluster scaffold protein + 2 Hydrogen sulfide + 4 Fe2+ + 2 L-Methionine + 2 5'-Deoxyadenosine + 2 Oxidized [2Fe-2S] ferredoxin (R12424, EC 2.8.1.8). Catalysed by lipoyl synthase: lipA.

Glutathione biosynthesis, glutamate => glutathione (module M00118, complete in this genome)
(1) L-Glutamate => gamma-L-Glutamyl-L-cysteine. ATP + L-Glutamate + L-Cysteine <=> ADP + Orthophosphate + gamma-L-Glutamyl-L-cysteine (R00894, EC 6.3.2.2). Catalysed by glutamate---cysteine ligase: gshA (GOY07_03645).
(2) gamma-L-Glutamyl-L-cysteine => Glutathione. ATP + gamma-L-Glutamyl-L-cysteine + Glycine <=> ADP + Orthophosphate + Glutathione (R00497, EC 6.3.2.3). Catalysed by glutathione synthase: gshB (GOY07_00915).

Riboflavin biosynthesis, plants and bacteria, GTP => riboflavin/FMN/FAD (module M00125, partly present)
(1) GTP => 2,5-Diamino-6-(5-phospho-D-ribosylamino)pyrimidin-4(3H)-one. GTP + 4 H2O <=> Formate + 2,5-Diamino-6-(5-phospho-D-ribosylamino)pyrimidin-4(3H)-one + 2 Orthophosphate (R00425, EC 3.5.4.25). Catalysed by GTP cyclohydrolase II: ribA (GOY07_01540).
(2) 2,5-Diamino-6-(5-phospho-D-ribosylamino)pyrimidin-4(3H)-one => 5-Amino-6-(5'-phosphoribosylamino)uracil. 2,5-Diamino-6-(5-phospho-D-ribosylamino)pyrimidin-4(3H)-one + H2O <=> 5-Amino-6-(5'-phosphoribosylamino)uracil + Ammonia (R03459, EC 3.5.4.26). Catalysed by diaminohydroxyphosphoribosylaminopyrimidine deaminase / 5-amino-6-(5-phosphoribosylamino)uracil reductase: ribD (GOY07_03850).
(3) 5-Amino-6-(5'-phosphoribosylamino)uracil => 5-Amino-6-(5'-phospho-D-ribitylamino)uracil. 5-Amino-6-(5'-phospho-D-ribitylamino)uracil + NADP+ <=> 5-Amino-6-(5'-phosphoribosylamino)uracil + NADPH + H+ (R03458, EC 1.1.1.193). Catalysed by diaminohydroxyphosphoribosylaminopyrimidine deaminase / 5-amino-6-(5-phosphoribosylamino)uracil reductase: ribD.
(4) 5-Amino-6-(5'-phospho-D-ribitylamino)uracil => 5-Amino-6-(1-D-ribitylamino)uracil. Reaction R07280. No gene is listed for this step.
(5) New starting compound: D-Ribulose 5-phosphate => L-3,4-Dihydroxybutan-2-one 4-phosphate. D-Ribulose 5-phosphate <=> L-3,4-Dihydroxybutan-2-one 4-phosphate + Formate (R07281, EC 4.1.99.12). Catalysed by 3,4-dihydroxy 2-butanone 4-phosphate synthase: ribB (GOY07_01215).
(6) 5-Amino-6-(1-D-ribitylamino)uracil + L-3,4-Dihydroxybutan-2-one 4-phosphate => 6,7-Dimethyl-8-(D-ribityl)lumazine. 5-Amino-6-(1-D-ribitylamino)uracil + L-3,4-Dihydroxybutan-2-one 4-phosphate <=> 6,7-Dimethyl-8-(D-ribityl)lumazine + 2 H2O + Orthophosphate (R04457, EC 2.5.1.78). Catalysed by 6,7-dimethyl-8-ribityllumazine synthase: GOY07_01600.
(7) 6,7-Dimethyl-8-(D-ribityl)lumazine => Riboflavin. 2 6,7-Dimethyl-8-(D-ribityl)lumazine <=> Riboflavin + 5-Amino-6-(1-D-ribitylamino)uracil (R00066, EC 2.5.1.9). Catalysed by riboflavin synthase: GOY07_00965.
(8) Riboflavin => FMN. ATP + Riboflavin <=> ADP + FMN (R00549, EC 2.7.1.26). Catalysed by riboflavin kinase / FMN adenylyltransferase: ribF (GOY07_02865).
(9) FMN => FAD. ATP + FMN <=> Diphosphate + FAD (R00161, EC 2.7.7.2). Catalysed by riboflavin kinase / FMN adenylyltransferase: ribF.

Heme biosynthesis, plants and bacteria, glutamate => heme (module M00121, partly present)
(1) L-Glutamate => L-Glutamyl-tRNA(Glu). tRNA(Glu) + L-Glutamate + ATP <=> L-Glutamyl-tRNA(Glu) + Diphosphate + AMP (R05578, EC 6.1.1.17). Catalysed by glutamyl-tRNA synthetase: GOY07_00310, GOY07_03290.
(2) L-Glutamyl-tRNA(Glu) => (S)-4-Amino-5-oxopentanoate. Reaction R04109. No gene is listed for this step.
(3) (S)-4-Amino-5-oxopentanoate => 5-Aminolevulinate. Reaction R02272. No gene is listed for this step.
(4) 5-Aminolevulinate => Porphobilinogen. 2 5-Aminolevulinate <=> Porphobilinogen + 2 H2O (R00036, EC 4.2.1.24). Catalysed by porphobilinogen synthase: hemB (GOY07_00580).
(5) Porphobilinogen => Hydroxymethylbilane. 4 Porphobilinogen + H2O <=> Hydroxymethylbilane + 4 Ammonia (R00084, EC 2.5.1.61). Catalysed by hydroxymethylbilane synthase: hemC (GOY07_02160).
(6) Hydroxymethylbilane => Uroporphyrinogen III. Hydroxymethylbilane <=> Uroporphyrinogen III + H2O (R03165, EC 4.2.1.75). Catalysed by uroporphyrinogen-III synthase: GOY07_00520.
(7) Uroporphyrinogen III => Coproporphyrinogen III. Uroporphyrinogen III <=> Coproporphyrinogen III + 4 CO2 (R03197, EC 4.1.1.37). Catalysed by uroporphyrinogen decarboxylase: GOY07_00010.
(8) Coproporphyrinogen III => Protoporphyrinogen IX. Coproporphyrinogen III + Oxygen <=> Protoporphyrinogen IX + 2 CO2 + 2 H2O (R03220, EC 1.3.3.3). Catalysed by coproporphyrinogen III oxidase: hemF (GOY07_01485).
(9) Protoporphyrinogen IX => Protoporphyrin. Protoporphyrinogen IX + 3 Acceptor <=> Protoporphyrin + 3 Reduced acceptor (R12605, EC 1.3.99.-). Catalysed by protoporphyrinogen IX oxidase: hemJ (GOY07_02200).
(10) Protoporphyrin => Heme. Protoporphyrin + Fe2+ <=> Heme + 2 H+ (R00310, EC 4.98.1.1). Catalysed by protoporphyrin/coproporphyrin ferrochelatase: hemH (GOY07_03635).

Pimeloyl-ACP biosynthesis, BioC-BioH pathway, malonyl-ACP => pimeloyl-ACP (module M00572, partly present)
(1) Malonyl-[acyl-carrier protein] => Malonyl-[acp] methyl ester. Reaction R09543. No gene is listed for this step.
(2) Malonyl-[acp] methyl ester => 3-Ketoglutaryl-[acp] methyl ester. Malonyl-[acp] methyl ester + Malonyl-[acyl-carrier protein] <=> 3-Ketoglutaryl-[acp] methyl ester + CO2 + Acyl-carrier protein (R10115, EC 2.3.1.179). Catalysed by 3-oxoacyl-[acyl-carrier-protein] synthase II: fabF (GOY07_03070).
(3) 3-Ketoglutaryl-[acp] methyl ester => 3-Hydroxyglutaryl-[acp] methyl ester. 3-Ketoglutaryl-[acp] methyl ester + NADPH + H+ <=> 3-Hydroxyglutaryl-[acp] methyl ester + NADP+ (R10116, EC 1.1.1.100). Catalysed by 3-oxoacyl-[acyl-carrier protein] reductase: fabG (GOY07_01230).
(4) 3-Hydroxyglutaryl-[acp] methyl ester => Enoylglutaryl-[acp] methyl ester. 3-Hydroxyglutaryl-[acp] methyl ester <=> Enoylglutaryl-[acp] methyl ester + H2O (R10117, EC 4.2.1.59). Catalysed by 3-hydroxyacyl-[acyl-carrier-protein] dehydratase: fabZ (GOY07_03725).
(5) Enoylglutaryl-[acp] methyl ester => Glutaryl-[acp] methyl ester. Enoylglutaryl-[acp] methyl ester + NADPH + H+ <=> Glutaryl-[acp] methyl ester + NADP+ (R10118, EC 1.3.1.10). Catalysed by enoyl-[acyl-carrier protein] reductase I: GOY07_02895.
(6) Glutaryl-[acp] methyl ester => 3-Ketopimeloyl-[acp] methyl ester. Glutaryl-[acp] methyl ester + Malonyl-[acyl-carrier protein] <=> 3-Ketopimeloyl-[acp] methyl ester + CO2 + Acyl-carrier protein (R10119, EC 2.3.1.179). Catalysed by 3-oxoacyl-[acyl-carrier-protein] synthase II: fabF.
(7) 3-Ketopimeloyl-[acp] methyl ester => 3-Hydroxypimeloyl-[acp] methyl ester. 3-Ketopimeloyl-[acp] methyl ester + NADPH + H+ <=> 3-Hydroxypimeloyl-[acp] methyl ester + NADP+ (R10120, EC 1.1.1.100). Catalysed by 3-oxoacyl-[acyl-carrier protein] reductase: fabG.
(8) 3-Hydroxypimeloyl-[acp] methyl ester => Enoylpimeloyl-[acp] methyl ester. 3-Hydroxypimeloyl-[acp] methyl ester <=> Enoylpimeloyl-[acp] methyl ester + H2O (R10121, EC 4.2.1.59). Catalysed by 3-hydroxyacyl-[acyl-carrier-protein] dehydratase: fabZ.
(9) Enoylpimeloyl-[acp] methyl ester => Pimeloyl-[acyl-carrier protein] methyl ester. Enoylpimeloyl-[acp] methyl ester + NADPH + H+ <=> Pimeloyl-[acyl-carrier protein] methyl ester + NADP+ (R10122, EC 1.3.1.10). Catalysed by enoyl-[acyl-carrier protein] reductase I: GOY07_02895.
(10) Pimeloyl-[acyl-carrier protein] methyl ester => Pimeloyl-[acyl-carrier protein]. Reaction R09725. No gene is listed for this step.

Ubiquinone biosynthesis, prokaryotes, chorismate (+ polyprenyl-PP) => ubiquinol (module M00117, partly present)
(1) Chorismate <=> 4-Hydroxybenzoate. Reaction R01302. No gene is listed for this step.
(2) 4-Hydroxybenzoate + all-trans-Polyprenyl diphosphate => 4-Hydroxy-3-polyprenylbenzoate. all-trans-Polyprenyl diphosphate + 4-Hydroxybenzoate <=> 4-Hydroxy-3-polyprenylbenzoate + Diphosphate (R05000, EC 2.5.1.39). Catalysed by 4-hydroxybenzoate polyprenyltransferase: GOY07_03420.
(3) 4-Hydroxy-3-polyprenylbenzoate => 2-Polyprenylphenol. 2-Polyprenylphenol + CO2 <=> 4-Hydroxy-3-polyprenylbenzoate (R04985, EC 4.1.1.98). Catalysed by 4-hydroxy-3-polyprenylbenzoate decarboxylase: GOY07_00550; flavin prenyltransferase: GOY07_00420.
(4) 2-Polyprenylphenol => 2-Polyprenyl-6-hydroxyphenol. Reaction R08768. No gene is listed for this step.
(5) 2-Polyprenyl-6-hydroxyphenol => 2-Polyprenyl-6-methoxyphenol. 2-Polyprenyl-6-hydroxyphenol + S-Adenosyl-L-methionine <=> 2-Polyprenyl-6-methoxyphenol + S-Adenosyl-L-homocysteine (R08769, EC 2.1.1.222). Catalysed by 2-polyprenyl-6-hydroxyphenyl methylase / 3-demethylubiquinone-9 3-methyltransferase: ubiG (GOY07_01630).
(6) 2-Polyprenyl-6-methoxyphenol => 2-Methoxy-6-all-trans-polyprenyl-1,4-benzoquinol. 2-Polyprenyl-6-methoxyphenol + Oxygen <=> 2-Methoxy-6-all-trans-polyprenyl-1,4-benzoquinol + H2O (R12658, EC 1.14.13.-). Catalysed by 2-octaprenyl-6-methoxyphenol hydroxylase: ubiH (GOY07_01790).
(7) 2-Methoxy-6-all-trans-polyprenyl-1,4-benzoquinol => 5-Methoxy-2-methyl-3-(all-trans-polyprenyl)benzene-1,4-diol. S-Adenosyl-L-methionine + 2-Methoxy-6-all-trans-polyprenyl-1,4-benzoquinol <=> S-Adenosyl-L-homocysteine + 5-Methoxy-2-methyl-3-(all-trans-polyprenyl)benzene-1,4-diol (R09737, EC 2.1.1.201). Catalysed by demethylmenaquinone methyltransferase / 2-methoxy-6-polyprenyl-1,4-benzoquinol methylase: ubiE (GOY07_01655).
(8) 5-Methoxy-2-methyl-3-(all-trans-polyprenyl)benzene-1,4-diol => 3-Demethylubiquinol. 5-Methoxy-2-methyl-3-(all-trans-polyprenyl)benzene-1,4-diol + Reduced acceptor + Oxygen <=> 3-Demethylubiquinol + Acceptor + H2O (R12067, EC 1.14.99.60). Catalysed by 3-demethoxyubiquinol 3-hydroxylase: GOY07_00765.
(9) 3-Demethylubiquinol => Ubiquinol. S-Adenosyl-L-methionine + 3-Demethylubiquinol <=> S-Adenosyl-L-homocysteine + Ubiquinol (R12657, EC 2.1.1.64). Catalysed by 2-polyprenyl-6-hydroxyphenyl methylase / 3-demethylubiquinone-9 3-methyltransferase: ubiG.

De novo pyrimidine biosynthesis, glutamine (+ PRPP) => UMP (module M00051, partly present)
(1) L-Glutamine => Carbamoyl phosphate. 2 ATP + L-Glutamine + HCO3- + H2O <=> 2 ADP + Orthophosphate + L-Glutamate + Carbamoyl phosphate (R00575, EC 6.3.5.5). Catalysed by carbamoyl-phosphate synthase large subunit: carB (GOY07_01755); carbamoyl-phosphate synthase small subunit: carA (GOY07_02710).
(2) Carbamoyl phosphate => N-Carbamoyl-L-aspartate. Carbamoyl phosphate + L-Aspartate <=> Orthophosphate + N-Carbamoyl-L-aspartate (R01397, EC 2.1.3.2). Catalysed by aspartate carbamoyltransferase catalytic subunit: GOY07_00705.
(3) N-Carbamoyl-L-aspartate => (S)-Dihydroorotate. (S)-Dihydroorotate + H2O <=> N-Carbamoyl-L-aspartate (R01993, EC 3.5.2.3). Catalysed by dihydroorotase: GOY07_03325.
(4) (S)-Dihydroorotate => Orotate. (S)-Dihydroorotate + Quinone <=> Orotate + Hydroquinone (R01868, EC 1.3.5.2). Catalysed by dihydroorotate dehydrogenase: GOY07_00585.
(5) Orotate + 5-Phospho-alpha-D-ribose 1-diphosphate => Orotidine 5'-phosphate. Orotidine 5'-phosphate + Diphosphate <=> Orotate + 5-Phospho-alpha-D-ribose 1-diphosphate (R01870, EC 2.4.2.10). Catalysed by orotate phosphoribosyltransferase: GOY07_01895.
(6) Orotidine 5'-phosphate => UMP. Orotidine 5'-phosphate <=> UMP + CO2 (R00965, EC 4.1.1.23). Catalysed by orotidine-5'-phosphate decarboxylase: pyrF (GOY07_01750).

C1-unit interconversion, prokaryotes (module M00140, partly present)
(1) Tetrahydrofolate => 5,10-Methylenetetrahydrofolate. 5,10-Methylenetetrahydrofolate + Glycine + H2O <=> Tetrahydrofolate + L-Serine (R00945, EC 2.1.2.1). Catalysed by glycine hydroxymethyltransferase: GOY07_03930.
(2) 5,10-Methylenetetrahydrofolate <=> 5,10-Methenyltetrahydrofolate. 5,10-Methylenetetrahydrofolate + NADP+ <=> 5,10-Methenyltetrahydrofolate + NADPH (R01220, EC 1.5.1.5). Catalysed by methylenetetrahydrofolate dehydrogenase (NADP+) / methenyltetrahydrofolate cyclohydrolase: folD (GOY07_00425).
(3) 5,10-Methenyltetrahydrofolate <=> 10-Formyltetrahydrofolate. 5,10-Methenyltetrahydrofolate + H2O <=> 10-Formyltetrahydrofolate + H+ (R01655, EC 3.5.4.9). Catalysed by methylenetetrahydrofolate dehydrogenase (NADP+) / methenyltetrahydrofolate cyclohydrolase: folD.
(4) 10-Formyltetrahydrofolate => Tetrahydrofolate. Reaction R00943. No gene is listed for this step.

Further reactions
  Demethylmenaquinol => Menaquinol. Demethylmenaquinol + S-Adenosyl-L-methionine <=> Menaquinol + S-Adenosyl-L-homocysteine (R09736, EC 2.1.1.163). Catalysed by demethylmenaquinone methyltransferase / 2-methoxy-6-polyprenyl-1,4-benzoquinol methylase: ubiE.
  Coproporphyrin III => Fe-coproporphyrin III. Fe-coproporphyrin III + 2 H+ <=> Coproporphyrin III + Fe2+ (R11329, EC 4.99.1.9). Catalysed by protoporphyrin/coproporphyrin ferrochelatase: hemH.
  Glycine => 5-Aminolevulinate. Succinyl-CoA + Glycine <=> 5-Aminolevulinate + CoA + CO2 (R00830, EC 2.3.1.37). Catalysed by 5-aminolevulinate synthase: hemA (GOY07_02320).
  Pantetheine 4'-phosphate => Dephospho-CoA. ATP + Pantetheine 4'-phosphate <=> Diphosphate + Dephospho-CoA (R03035, EC 2.7.7.3). Catalysed by pantetheine-phosphate adenylyltransferase: coaD (GOY07_01825).
  Heme => Heme O. Heme + H2O + trans,trans-Farnesyl diphosphate <=> Heme O + Diphosphate (R07411, EC 2.5.1.141). Catalysed by heme o synthase: GOY07_01915.
  NAD+ => NADP+. ATP + NAD+ <=> ADP + NADP+ (R00104, EC 2.7.1.23). Catalysed by NAD+ kinase: GOY07_00720.
  Enzyme N6-(dihydrolipoyl)lysine <=> Enzyme N6-(lipoyl)lysine. Enzyme N6-(dihydrolipoyl)lysine + NAD+ <=> Enzyme N6-(lipoyl)lysine + NADH + H+ (R07618, EC 1.8.1.4). Catalysed by dihydrolipoyl dehydrogenase: lpdA (GOY07_00925), lpdA (GOY07_00935).
  L-Methionine => S-Adenosyl-L-methionine. Orthophosphate + Diphosphate + S-Adenosyl-L-methionine <=> ATP + L-Methionine + H2O (R00177, EC 2.5.1.6). Catalysed by S-adenosylmethionine synthetase: GOY07_01330.
  L-Cysteine => [Enzyme]-S-sulfanylcysteine. [Enzyme]-cysteine + L-Cysteine <=> [Enzyme]-S-sulfanylcysteine + L-Alanine (R07460, EC 2.8.1.7). Catalysed by cysteine desulfurase: GOY07_02815, GOY07_03880.

Modules complete in this genome
  Adenine ribonucleotide biosynthesis, IMP => ADP,ATP (M00049)
  Pyrimidine ribonucleotide biosynthesis, UMP => UDP/UTP,CDP/CTP (M00052)
  Glutathione biosynthesis, glutamate => glutathione (M00118)
  Lipoic acid biosynthesis, plants and bacteria, octanoyl-ACP => dihydrolipoyl-E2/H (M00881)
